Nucleotide excision repair - Klebsiella michiganensis M1
KEGG pathway kom03420
Organism: Klebsiella michiganensis M1 (Prokaryotes > Bacteria > Enterobacteria > Klebsiella)
The steps and any description are KEGG's general ones. This genome's genes are matched to them by orthology.
Class: Genetic Information Processing > Replication and repair

Nucleotide excision repair (NER) is a mechanism to recognize and repair bulky DNA damage caused by compounds, environmental carcinogens, and exposure to UV-light. In humans hereditary defects in the NER pathway are linked to at least three diseases: xeroderma pigmentosum (XP), Cockayne syndrome (CS), and trichothiodystrophy (TTD). The repair of damaged DNA involves at least 30 polypeptides within two different sub-pathways of NER known as transcription-coupled repair (TCR-NER) and global genome repair (GGR-NER). TCR refers to the expedited repair of lesions located in the actively transcribed strand of genes by RNA polymerase II (RNAP II). In GGR-NER the first step of damage recognition involves XPC-hHR23B complex together with XPE complex (in prokaryotes, uvrAB complex). The following steps of GGR-NER and TCR-NER are similar.

Genes:
  HR38_15940: transcription-repair coupling factor [K03723; EC 5.6.2.4]
  HR38_07020: excinuclease ABC subunit A [K03701]
  HR38_13745: excinuclease ABC subunit B [K03702]
  uvrC (HR38_22420): excinuclease ABC subunit C [K03703]
  uvrD (HR38_06290): DNA-dependent helicase II [K03657; EC 5.6.2.4]
  HR38_05365: DNA polymerase I [K02335; EC 2.7.7.7]
  ligA (HR38_24980): NAD-dependent DNA ligase LigA [K01972; EC 6.5.1.2]
  ligB (HR38_04485): NAD-dependent DNA ligase LigB [K01972; EC 6.5.1.2]
